A KEGG organism pathway
Organism: Janthinobacterium sp. 1_2014MBL_MicDiv (Prokaryotes > Bacteria > Betaproteobacteria > Janthinobacterium)
The steps and any description are KEGG's general ones. This genome's genes are matched to them by orthology.

## Reaction sequence 1
(1) L-Glutamate => gamma-L-Glutamyl-L-cysteine. ATP + L-Glutamate + L-Cysteine <=> ADP + Orthophosphate + gamma-L-Glutamyl-L-cysteine (R00894, EC 6.3.2.2). Catalysed by glutamate---cysteine ligase: YQ44_26055, YQ44_23605; glutamate---cysteine ligase / carboxylate-amine ligase: YQ44_02280.
(2) gamma-L-Glutamyl-L-cysteine => Glutathione. ATP + gamma-L-Glutamyl-L-cysteine + Glycine <=> ADP + Orthophosphate + Glutathione (R00497, EC 6.3.2.3). Catalysed by glutathione synthase: YQ44_23600.

## Further reactions
* 5-Oxoproline => L-Glutamate. ATP + 5-Oxoproline + 2 H2O <=> ADP + Orthophosphate + L-Glutamate (R00251, EC 3.5.2.9). Catalysed by 5-oxoprolinase (ATP-hydrolysing): YQ44_13100.
* Glutathione => Glutathione disulfide. Hydrogen peroxide + 2 Glutathione <=> Glutathione disulfide + 2 H2O (R00274, EC 1.11.1.9). Catalysed by glutathione peroxidase: YQ44_26290, YQ44_05535, YQ44_22925.
* Glutathione => Cys-Gly + L-Glutamate. Glutathione + H2O <=> Cys-Gly + L-Glutamate (R00494, EC 3.4.19.13). Catalysed by gamma-glutamyltranspeptidase / glutathione hydrolase: YQ44_19940.
* Cys-Gly => Glycine + L-Cysteine. Cys-Gly + H2O <=> L-Cysteine + Glycine (R00899, EC 3.4.11.1, 3.4.11.2, 3.4.13.-). Catalysed by leucyl aminopeptidase: YQ44_19530; aminopeptidase N: pepN (YQ44_03550); dipeptidase D: YQ44_20935.
* Glutathione + L-Amino acid => (5-L-Glutamyl)-L-amino acid + Cys-Gly. Glutathione + L-Amino acid <=> Cys-Gly + (5-L-Glutamyl)-L-amino acid (R01262, EC 2.3.2.2). Catalysed by gamma-glutamyltranspeptidase / glutathione hydrolase: YQ44_19940.
* RX + Glutathione => R-S-Glutathione. RX + Glutathione <=> Halide + R-S-Glutathione (R03522, EC 2.5.1.18). Catalysed by glutathione S-transferase: YQ44_25315, YQ44_21665, YQ44_17680, YQ44_06635, YQ44_05740, YQ44_13845, YQ44_09395, YQ44_00395, YQ44_00545, YQ44_00615.
* R-S-Glutathione => R-S-Cysteinylglycine + L-Glutamate. R-S-Glutathione + H2O <=> R-S-Cysteinylglycine + L-Glutamate (R03916, EC 2.3.2.2). Catalysed by gamma-glutamyltranspeptidase / glutathione hydrolase: YQ44_19940.
* R-S-Cysteinylglycine => S-Substituted L-cysteine + Glycine. R-S-Cysteinylglycine + H2O <=> S-Substituted L-cysteine + Glycine (R04951, EC 3.4.11.1, 3.4.11.2, 3.4.13.-). Catalysed by leucyl aminopeptidase: YQ44_19530; aminopeptidase N: pepN; dipeptidase D: YQ44_20935.
* Glutathione <=> Cys-Gly + 5-Oxoproline (R11861, EC 4.3.2.7). Catalysed by glutathione-specific gamma-glutamylcyclotransferase: YQ44_06925.
* Glutathione => Glutathione disulfide. 2 Glutathione + ROOH <=> Glutathione disulfide + H2O + ROH (R12578, EC 1.11.1.27). Catalysed by glutaredoxin/glutathione-dependent peroxiredoxin: YQ44_22490.
* NADP+ => NADPH. Isocitrate + NADP+ <=> 2-Oxoglutarate + CO2 + NADPH + H+ (R00267, EC 1.1.1.42). Catalysed by isocitrate dehydrogenase: YQ44_19610, YQ44_10665.
* NADP+ => NADPH. beta-D-Glucose 6-phosphate + NADP+ <=> D-Glucono-1,5-lactone 6-phosphate + NADPH + H+ (R02736, EC 1.1.1.363, 1.1.1.49). Catalysed by glucose-6-phosphate 1-dehydrogenase: YQ44_04895.
* Putrescine => Spermidine. S-Adenosylmethioninamine + Putrescine <=> 5'-Methylthioadenosine + Spermidine (R01920, EC 2.5.1.16). Catalysed by spermidine synthase: YQ44_26395, YQ44_16015.
* Cadaverine => Aminopropylcadaverine. S-Adenosylmethioninamine + Cadaverine <=> 5'-Methylthioadenosine + Aminopropylcadaverine (R08359, EC 2.5.1.16). Catalysed by spermidine synthase: YQ44_26395, YQ44_16015.

The pathway described above: Glutathione metabolism - Janthinobacterium sp. 1_2014MBL_MicDiv
KEGG pathway jaz00480
Class: Metabolism > Metabolism of other amino acids

## Modules complete in this genome
* Glutathione biosynthesis, glutamate => glutathione (M00118)
